EMBL GEMs Streptococcus salivarius NCTC 8618, a genome-scale metabolic model of Streptococcus salivarius NCTC 8618: subsystems with one or two reactions
The model file names no subsystems; reactions are grouped by the subsystem or pathway that their identifiers have in BiGG, VMH, KEGG or MetaCyc, so a group may be only a fragment of its pathway.

1 2 Propanediol Catabolism
- (R)-Propane-1,2-diol -> H2O + Propanal in the cytosol. R Propane 1 2 diol dehydratase, no gene assigned.
- CoA + NAD+ + Propanal <-> H+ + NADH + Propanoyl-CoA in the cytosol. Methylmalonate-semialdehyde dehydrogenase (propanol) (EC 1.2.1.87), no gene assigned.

Murein Recycling
- N-Acetyl-D-glucosamine + ATP -> N-Acetyl-D-glucosamine 6-phosphate + ADP + H+ in the cytosol. N-acetylglucosamine kinase (EC 2.7.1.59), encoded by WP_038676134.1.

Carbohydrate Metabolism
- (S)-2-Acetolactate + H+ -> CO2 + R Acetoin in the cytosol. Acetolactate decarboxylase (EC 4.1.1.5), encoded by WP_002891043.1.

Vitamins and Cofactor Biosynthesis
- CoA + H2O -> 2 H+ + Pantetheine 4'-phosphate + Adenosine 3',5'-bisphosphate in the cytosol. Acyl Carrier Protein Synthase (EC 3.6.1.-), encoded by WP_014635184.1.

Alternate Carbon, Butanediol Metabolism
- CoA + NAD+ + R Acetoin -> Acetaldehyde + Acetyl-CoA + H+ + NADH in the cytosol. Acetoin dehydrogenase, encoded by WP_002890539.1 and WP_014634179.1 and WP_038675685.1 and WP_038675996.1.

Pyruvate Met
- Acetyl phosphate + H2O -> Acetate + H+ + Phosphate in the cytosol. Acylphosphatase (2) (EC 3.6.1.7), encoded by WP_002886522.1.

Nucleotides
- DAMP + DATP <-> 2 DADP in the cytosol. Adenylate kinase (d form), encoded by WP_002885632.1.

Purine metabolism (De novo)
- 5-amino-1-(5-phospho-D-ribosyl)imidazole + ATP + CO2 + H2O -> 5-amino-1-(5-phospho-D-ribosyl)imidazole-4-carboxylate + ADP + 2 H+ + Phosphate in the cytosol. Phosphoribosylaminoimidazole carboxylase  ATP dependent, encoded by WP_004181954.1 and WP_038674994.1.

TCA cycle
- NAD+ + Dihydrolipoamide -> H+ + NADH + Lipoamide in the cytosol. Pyruvate dehydrogenase (dihydrolipoamide dehydrogenase) reversible (EC 1.8.1.4), encoded by WP_022496400.1 or WP_038675684.1 or WP_038675996.1.
- 2-Oxoglutarate + H+ + Lipoamide <-> CO2 + S Succinyldihydrolipoamide in the cytosol. Oxoglutarate dehydrogenase (lipoamide) (EC 1.2.4.2), no gene assigned.

Phenylalanine, tyrosine and tryptophan biosynthesis
- Chorismate + Ammonium -> Anthranilate + H+ + H2O + Pyruvate in the cytosol. Anthranilate synthase 2 (EC 4.1.3.27), encoded by WP_022496112.1 and WP_038676622.1.

Other Amino Acid Metabolism
- D-Alanine + H2O + O2 -> Hydrogen peroxide + Ammonium + Pyruvate in the cytosol. D amino acid oxidase (EC 1.4.3.3), encoded by WP_038675768.1.

Glycerolipid metabolism
- ATP + Dihydroxyacetone -> ADP + Dihydroxyacetone phosphate + H+ in the cytosol. Dihydroxyacetone kinase (EC 2.7.1.29), encoded by WP_022496782.1.
- D-Glyceraldehyde + H2O + NAD+ -> (R)-Glycerate + 2 H+ + NADH in the cytosol. D-Glyceraldehyde dehydrogenase (EC 1.2.1.3), no gene assigned.

Folate biosynthesis
- Dihydroneopterin -> Glycolaldehyde + 2 Amino 4 hydroxy 6 hydroxymethyl 7 8 dihydropteridine in the cytosol. Dihydroneopterin aldolase, encoded by WP_002884716.1.
- Chorismate + Ammonium -> 4-amino-4-deoxychorismate + H2O in the cytosol. PABB (EC 2.6.1.85), encoded by WP_002885160.1.

Polyprenyl Metabolism
- Farnesyl diphosphate + 7 Isopentenyl diphosphate -> 7 Diphosphate + All trans Decaprenyl diphosphate in the cytosol. Decaprenyl synthase (EC 2.5.1.91), no gene assigned.
- Isopentenyl diphosphate + All trans Decaprenyl diphosphate -> Diphosphate + Undecaprenyl diphosphate in the cytosol. Undecaprenyl-diphosphate synthase, encoded by WP_002886457.1.

Energy Metabolism
- FADH2 + Menaquinone 8 -> FAD + Menaquinol 8 in the cytosol. Menaquinone:FAD oxidoreductase, no gene assigned.

Fatty Acid Metabolism
- ATP + 9 CoA + 7 FAD + 8 H2O + 8 NAD+ + Octadecenoate (n-C18:1) -> 9 Acetyl-CoA + AMP + 7 FADH2 + 8 H+ + 8 NADH + Diphosphate in the cytosol. FAO10, no gene assigned.
- 3 H+ + Malonyl-CoA + 2 NADPH + Octadecanoate (n-C18:0) -> CO2 + CoA + H2O + 2 NADP+ + Arachidic acid in the cytosol. FAS200, no gene assigned.

Fatty acid synthesis
- 3 H+ + Malonyl-[acyl-carrier protein] + 2 NADPH + Octadecanoyl-ACP (n-C18:0ACP) -> Acyl carrier protein + CO2 + H2O + 2 NADP+ + Eicosanoyl-ACP (n-C20:0) in the cytosol. Fatty acid biosynthesis (n-C20:0), no gene assigned.

Fructose and mannose metabolism
- D-Fructose 1-phosphate <-> Dihydroxyacetone phosphate + D-Glyceraldehyde in the cytosol. D Fructose 1 phosphate D glyceraldehyde 3 phosphate lyase (EC 4.1.2.13), encoded by WP_038676880.1.

Phosphate and sulfur
- O2 + Butanesulfonate + Flavin mononucleotide reduced -> Butanal + FMN + H+ + H2O + Sulfite in the cytosol. FMN dependent monooxygenase  butanesulfonate, no gene assigned.
- 4 H+ + 3 NADPH + Sulfite -> 3 H2O + Hydrogen sulfide + 3 NADP+ in the cytosol. Sulfite reductase  NADPH2 (EC 1.8.1.2), encoded by WP_002883520.1.

Membrane bioenergetics
- FMN + H+ + NADPH -> NADP+ + Flavin mononucleotide reduced in the cytosol. FMN reductase  NADPH dependent, encoded by WP_038675899.1.

Glutamate metabolism
- ATP + L-Glutamate + Ammonium -> ADP + L-Glutamine + H+ + Phosphate in the cytosol. Glutamine synthetase (EC 6.3.1.2), encoded by WP_002884322.1.
- L-Glutamate + H2O + NADP+ <-> 2-Oxoglutarate + H+ + NADPH + Ammonium in the cytosol. Glutamate dehydrogenase (NADP) (EC 1.4.1.4), encoded by WP_002885547.1.

Glyoxylate Metabolism
- 2 Glyoxylate + H+ -> 2-Hydroxy-3-oxopropanoate + CO2 in the cytosol. Glyoxalate carboligase (EC 4.1.1.47), no gene assigned.
- ATP + (R)-Glycerate -> 3-Phospho-D-glycerate + ADP + H+ in the cytosol. Glycerate kinase (EC 2.7.1.31), encoded by WP_004182927.1.

Glycogen Metabolism
- 1124 H2O + Glycogen (n=1500 repeat units) (glc alpha 1,4/6 glc) -> 750 D-Glucose + 375 Maltose in the extracellular space. Glycogen hydrolysis by samylases, encoded by WP_038675811.1.

Glyoxylate and dicarboxylate metabolism
- Glycine + H2O + O2 -> Glyoxylate + Hydrogen peroxide + Ammonium in the cytosol. Glycine oxidase (EC 1.4.3.19, 1.4.3.3), encoded by WP_038675768.1.

Calvin cycle/Pentose phosphate pathway
- (R)-S-Lactoylglutathione <-> Reduced glutathione + Methylglyoxal in the cytosol. Glyoxalase I; Ni-dependent (EC 4.4.1.5), encoded by WP_002884456.1.

Glutathione metabolism
- 2 Reduced glutathione + Hydrogen peroxide -> Oxidized glutathione + 2 H2O in the cytosol. Glutathione peridoxase (EC 1.11.1.9), encoded by WP_038676340.1.

Central Metabolism
- Butanoyl-CoA <-> Isobutyryl-CoA in the cytosol. Isobutyryl-CoA mutase (EC 5.4.99.13), no gene assigned.

Starch and sucrose metabolism
- H2O + Maltose -> 2 D-Glucose in the cytosol. Alpha glucosidase (EC 3.2.1.20), encoded by WP_038676014.1 or WP_038676369.1.

Inositol phosphate metabolism
- D-Glucose 6-phosphate -> 1D-myo-Inositol 1-phosphate in the cytosol. Myo Inositol 1 phosphate synthase (EC 5.5.1.4), no gene assigned.

Nicotinate and nicotinamide metabolism
- H+ + Nicotinate + 5-Phospho-alpha-D-ribose 1-diphosphate -> Nicotinate D-ribonucleotide + Diphosphate in the cytosol. NAPRTase (EC 2.4.2.11), encoded by WP_038675246.1.

Purine metabolism
- ATP + IDP -> ADP + ITP in the cytosol. Nucleoside diphosphate kinase  ATPIDP (EC 2.7.4.6), encoded by WP_002891053.1.

Biomass and maintenance functions
- ATP + H2O -> ADP + H+ + Phosphate in the cytosol. Nucleoside-triphosphatase (ATP) (EC 3.6.4.9), encoded by WP_002886397.1 or WP_038674971.1 or WP_038676266.1 or WP_038676801.1.
- ATP + H2O -> ADP + H+ + Phosphate in the cytosol. ATP maintenance requirement (EC 3.6.1.15, 3.6.1.3, 3.6.1.5), spontaneous (no gene).

Nitrite metabolism
- Nitrate + Reduced thioredoxin -> H2O + Nitrite + Oxidized thioredoxin in the cytosol. NTRARz, encoded by WP_022496765.1.

Nitrogen metabolism
- 3 Menaquinol 8 [cytosol] + 2 H+ [periplasm] + Nitrite [periplasm] -> 3 Menaquinone 8 [cytosol] + 2 H2O [periplasm] + Ammonium [periplasm]. Nitrite Reductase (Menaquinole-8, periplasm), no gene assigned.

Glycolysis
- CoA + FMN + H+ + Pyruvate -> Acetyl-CoA + CO2 + Reduced FMN in the cytosol. PDH2, no gene assigned.

Anaplerotic Reactions
- H2O + Diphosphate -> H+ + 2 Phosphate in the cytosol. Inorganic diphosphatase (EC 3.6.1.1), encoded by WP_002884454.1 or WP_014633932.1.
- CO2 + H2O + Phosphoenolpyruvate -> H+ + Oxaloacetate + Phosphate in the cytosol. Phosphoenolpyruvate carboxylase (EC 4.1.1.31), encoded by WP_038675726.1.

Propanoate metabolism
- ATP + Bicarbonate + Propanoyl-CoA -> ADP + H+ + (S)-Methylmalonyl-CoA + Phosphate in the cytosol. Propionyl-CoA carboxylase (EC 6.4.1.3), no gene assigned.

Pyridoxine Metabolism
- 2 Hydrogen peroxide + Pyridoxamine -> 2 H2O + Ammonium + 0.5 O2 + Pyridoxal in the cytosol. Pyridoxal oxidase (EC 1.4.3.5), no gene assigned.

Raffinose Metabolism
- H2O + Raffinose -> D-Fructose + Melibiose in the cytosol. Raffinose hydrolyzing enzyme (EC 3.2.1.26), encoded by WP_038676228.1 or WP_038676755.1.

Glycogen and sucrose metabolism
- D-Fructose 6-phosphate + UDPglucose -> H+ + Sucrose 6-phosphate + UDP in the cytosol. Sucrose phosphate synthase (EC 2.4.1.14), no gene assigned.
- H2O + Sucrose 6-phosphate -> Phosphate + Sucrose in the cytosol. Sucrose-phosphate phosphatase (EC 3.1.3.24), no gene assigned.

Oxidoreduction of electron transfer metabolites
- H+ + NADPH + Succinyl-CoA <-> CoA + NADP+ + Succinic semialdehyde in the cytosol. Succinyl-coA reductase (NADPH) (EC 1.2.1.76), encoded by WP_002890682.1.

Cell wall biosynthesis
- 2 H2O + UDP-N-acetyl-D-glucosamine -> N-Acetyl-D-glucosamine + 2 H+ + Phosphate + UMP in the cytosol. Tag O reaction for initiation of teichoic acid, no gene assigned.

Lipopolysaccharide biosynthesis
- DTDP-L-rhamnose + NADP+ <-> DTDP-4-dehydro-6-deoxy-L-mannose + H+ + NADPH in the cytosol. DTDP-4-dehydrorhamnose reductase (EC 1.1.1.133), encoded by WP_038676546.1.

Glycine, serine, alanine, and threonine metabolism
- L-Allo-threonine -> Acetaldehyde + Glycine in the cytosol. L-allo-Threonine Aldolase (EC 4.1.2.5), encoded by WP_038676185.1.
- L-Threonine -> Acetaldehyde + Glycine in the cytosol. Threonine aldolase (EC 4.1.2.5), encoded by WP_038676185.1.

Thiamine metabolism
- H2O + Thiamin -> 4-Amino-5-hydroxymethyl-2-methylpyrimidine + 4-Methyl-5-(2-hydroxyethyl)-thiazole + H+ in the cytosol. Thiaminase (EC 3.5.99.2), no gene assigned.

Tryptophan metabolism
- 2-Oxoglutarate + L-Tryptophan <-> L-Glutamate + Indolepyruvate in the cytosol. Tryptophan transaminase (EC 2.6.1.27), encoded by WP_038676511.1.